Cardiolipin Biosynthesis CL(18:1(9Z)/20:5(5Z,8Z,11Z,14Z,17Z)/18:2(9Z,12Z)/20:5(5Z,8Z,11Z,14Z,17Z)) (SMP0654698)

Organism: Rattus norvegicus
Category: Metabolite Pathway / Metabolic

Summary:
Cardiolipin (CL) is an important component of the inner mitochondrial membrane where it constitutes about 20% of the total lipid composition. It is essential for the optimal function of numerous enzymes that are involved in mitochondrial energy metabolism (Wikipedia). Cardiolipin biosynthesis occurs mainly in the mitochondria, but there also exists an alternative synthesis route for CDP-diacylglycerol that takes place in the endoplasmic reticulum. This second route may supplement this pathway. All membrane-localized enzymes are coloured dark green in the image. First, dihydroxyacetone phosphate (or glycerone phosphate) from glycolysis is used by the cytosolic enzyme glycerol-3-phosphate dehydrogenase [NAD(+)] to synthesize sn-glycerol 3-phosphate. Second, the mitochondrial outer membrane enzyme glycerol-3-phosphate acyltransferase esterifies an acyl-group to the sn-1 position of sn-glycerol 3-phosphate to form 1-acyl-sn-glycerol 3-phosphate (lysophosphatidic acid or LPA). Third, the enzyme 1-acyl-sn-glycerol-3-phosphate acyltransferase converts LPA into phosphatidic acid (PA or 1,2-diacyl-sn-glycerol 3-phosphate) by esterifying an acyl-group to the sn-2 position of the glycerol backbone. PA is then transferred to the inner mitochondrial membrane to continue cardiolipin synthesis. Fourth, magnesium-dependent phosphatidate cytidylyltransferase catalyzes the conversion of PA into CDP-diacylglycerol. Fifth, CDP-diacylglycerol--glycerol-3-phosphate 3-phosphatidyltransferase synthesizes phosphatidylglycerophosphate (PGP). Sixth, phosphatidylglycerophosphatase and protein-tyrosine phosphatase dephosphorylates PGP to form phosphatidylglycerol (PG). Last, cardiolipin synthase catalyzes the synthesis of cardiolipin by transferring a phosphatidyl group from a second CDP-diacylglycerol to PG. It requires a divalent metal cation cofactor.

References:
PMID 15057822, PMID 22673903, PMID 15489334, PMID 15632090